1423763.3 (emmamglass/ProbioticsAndWomensHealth): Fatty acid elongation
Organism: Lactobacillus kalixensis DSM 16043
9 reactions and 3 genes.
The model file names no subsystems; reactions are grouped by the subsystem or pathway that their identifiers have in BiGG, VMH, KEGG or MetaCyc, so a group may be only a fragment of its pathway.
Identifiers like lamy:B1745_05025 are KEGG genes, often of other species, which seem to stand in for this genome's matching genes.

1. Acetyl-Coa C-Acyltransferase, Putative / 3-Ketoacyl-Coa Thiolase, Putative (rxn19980_c), EC 2.3.1.16, 2.3.1.9
   Butyryl-CoA + Acetyl-CoA <=> 3-Oxohexanoyl-CoA + CoA  (cytosol)
   Genes: lamy:B1745_05025

2. Palmitoyl-Coa Deacylase (rxn20503_c), EC 3.1.2.2, 3.1.2.22
   H2O + Palmitoyl-CoA => CoA + H+ + Palmitate  (cytosol)
   Genes: acy:Anacy_0853

3. Enoyl-Coa Hydratase (C8:0) (rxn34729_c), EC 4.2.1.17, 4.2.1.74
   (S)-Hydroxyoctanoyl-CoA <=> (2E)-Octenoyl-CoA + H2O  (cytosol)
   Genes: dex:HWD60_13890

4. Enoyl-Coa Hydratase (C6:0) (rxn34728_c), EC 4.2.1.-, 4.2.1.17, 4.2.1.74
   (S)-Hydroxyhexanoyl-CoA <=> (2E)-Hexenoyl-CoA + H2O  (cytosol)
   Genes: dex:HWD60_13890

5. Enoyl-Coa Hydratase (C14:0) (rxn34732_c), EC 4.2.1.17, 4.2.1.74
   (S)-3-Hydroxytetradecanoyl-CoA <=> (2E)-Tetradecenoyl-CoA + H2O  (cytosol)
   Genes: dex:HWD60_13890

6. Enoyl-Coa Hydratase (C12:0) (rxn34731_c), EC 4.2.1.17, 4.2.1.74
   (S)-3-Hydroxydodecanoyl-CoA <=> (2E)-Dodecenoyl-CoA + H2O  (cytosol)
   Genes: dex:HWD60_13890

7. Enoyl-Coa Hydratase (C10:0) (rxn34730_c), EC 4.2.1.17, 4.2.1.74
   (S)-Hydroxydecanoyl-CoA <=> (2E)-Decenoyl-CoA + H2O  (cytosol)
   Genes: dex:HWD60_13890

8. (3S)-3-Hydroxyacyl-CoA hydro-lyase (rxn06216_c), EC 4.2.1.-, 4.2.1.134, 4.2.1.17
   (S)-3-Hydroxyacyl-CoA <=> trans-2-Enoyl-CoA + H2O  (cytosol)
   Genes: dex:HWD60_13890

9. Enoyl-Coa Hydratase (C16:0) (rxn34733_c), EC 4.2.1.17, 4.2.1.74
   (S)-3-Hydroxyhexadecanoyl-CoA <=> (2E)-Hexadecenoyl-CoA + H2O  (cytosol)
   Genes: dex:HWD60_13890